Cardiolipin Biosynthesis CL(a-13:0/a-25:0/i-19:0/i-24:0)[rac] (SMP0371578)

Organism: Homo sapiens
Category: Metabolite Pathway / Metabolic

Reactions among these elements:
1. Dihydroxyacetone phosphate + NADH => Glycerol 3-phosphate + NAD; enzyme: Glycerol-3-phosphate dehydrogenase [NAD(+)], cytoplasmic (GPD1)
2. Anteisotridecanoyl-CoA + Glycerol 3-phosphate => Coenzyme A + LysoPA(a-13:0/0:0); enzyme: Glycerol-3-phosphate acyltransferase (GPAM)
3. LysoPA(a-13:0/0:0) + Anteisopentacosanoyl-CoA => PA(a-13:0/a-25:0) + Coenzyme A; enzyme: 1-Acyl-sn-glycerol-3-phosphate acyltransferase epsilon (AGPAT5)
4. Cytidine triphosphate + PA(a-13:0/a-25:0) => Pyrophosphate + CDP-DG(a-13:0/a-25:0); enzyme: Phosphatidate cytidylyltransferase 2 (CDS2)
5. CDP-DG(a-13:0/a-25:0) + Glycerol 3-phosphate => PGP(a-13:0/a-25:0) + Cytidine monophosphate; enzyme: CDP-diacylglycerol--glycerol-3-phosphate 3-phosphatidyltransferase, mitochondrial (PGS1)

Proteins:
Glycerol-3-phosphate dehydrogenase [NAD(+)], cytoplasmic (GPD1, P21695); 1-Acyl-sn-glycerol-3-phosphate acyltransferase epsilon (AGPAT5, Q9NUQ2); Phosphatidate cytidylyltransferase 2 (CDS2, O95674); CDP-diacylglycerol--glycerol-3-phosphate 3-phosphatidyltransferase, mitochondrial (PGS1, Q32NB8); Phosphatidylglycerophosphatase and protein-tyrosine phosphatase 1 (PTPMT1, Q8WUK0); Cardiolipin synthase (CRLS1, Q9UJA2); Glycerol-3-phosphate acyltransferase

Genes in the diagram:
GPAM

Metabolites:
Anteisopentacosanoyl-CoA; Anteisotridecanoyl-CoA; CDP-DG(a-13:0/a-25:0); CDP-DG(i-19:0/i-24:0); Coenzyme A; Cytidine monophosphate; Cytidine triphosphate; Dihydroxyacetone phosphate; Glycerol 3-phosphate; Hydrogen Ion; LysoPA(a-13:0/0:0); NAD; NADH; PA(a-13:0/a-25:0); PG(16:0/16:0); PGP(a-13:0/a-25:0); Phosphate; Pyrophosphate; Water

Description:
Cardiolipin (CL) is an important component of the inner mitochondrial membrane where it constitutes about 20% of the total lipid composition. It is essential for the optimal function of numerous enzymes that are involved in mitochondrial energy metabolism (Wikipedia). Cardiolipin biosynthesis occurs mainly in the mitochondria, but there also exists an alternative synthesis route for CDP-diacylglycerol that takes place in the endoplasmic reticulum. This second route may supplement this pathway. All membrane-localized enzymes are coloured dark green in the image. First, dihydroxyacetone phosphate (or glycerone phosphate) from glycolysis is used by the cytosolic enzyme glycerol-3-phosphate dehydrogenase [NAD(+)] to synthesize sn-glycerol 3-phosphate. Second, the mitochondrial outer membrane enzyme glycerol-3-phosphate acyltransferase esterifies an acyl-group to the sn-1 position of sn-glycerol 3-phosphate to form 1-acyl-sn-glycerol 3-phosphate (lysophosphatidic acid or LPA). Third, the enzyme 1-acyl-sn-glycerol-3-phosphate acyltransferase converts LPA into phosphatidic acid (PA or 1,2-diacyl-sn-glycerol 3-phosphate) by esterifying an acyl-group to the sn-2 position of the glycerol backbone. PA is then transferred to the inner mitochondrial membrane to continue cardiolipin synthesis. Fourth, magnesium-dependent phosphatidate cytidylyltransferase catalyzes the conversion of PA into CDP-diacylglycerol. Fifth, CDP-diacylglycerol--glycerol-3-phosphate 3-phosphatidyltransferase synthesizes phosphatidylglycerophosphate (PGP). Sixth, phosphatidylglycerophosphatase and protein-tyrosine phosphatase dephosphorylates PGP to form phosphatidylglycerol (PG). Last, cardiolipin synthase catalyzes the synthesis of cardiolipin by transferring a phosphatidyl group from a second CDP-diacylglycerol to PG. It requires a divalent metal cation cofactor.

References:
PMID 16678169, PMID 21173190, PMID 22409430, PMID 16460752, PMID 24549054, PMID 7772607, PMID 14702039, PMID 17974005